D-Alanine metabolism in Dickeya parazeae Ech586
Subsystem of Dickeya_0 (cgj-tang/MAMBO_MCMC_run), a genome-scale metabolic model of Dickeya parazeae Ech586. It holds 3 reactions and 4 genes.
The model file names no subsystems; reactions are grouped by the subsystem or pathway that their identifiers have in BiGG, VMH, KEGG or MetaCyc, so a group may be only a fragment of its pathway.

reaction | equation | compartment | EC | gene rule | PMID
rxn00283_c0: alanine racemase | L-Alanine <-> D-Alanine | cytosol_0 | 5.1.1.1 | (fig|590409.4.peg.3460) or (fig|590409.4.peg.2650) | -
rxn00849_c0: D-Alanine:2-oxoglutarate aminotransferase | 2-Oxoglutarate + D-Alanine <-> Pyruvate + D-Glutamate | cytosol_0 | 2.6.1.21 | (fig|590409.4.peg.2856) or (fig|590409.4.peg.1326) | -
rxn00851_c0: D-AlanineD-Alanine ligase (ADP-forming) | ATP + 2 D-Alanine -> ADP + Phosphate + H+ + Ala-Ala | cytosol_0 | 6.3.2.4 | unknown gene | -

Genes: fig|590409.4.peg.2856, fig|590409.4.peg.1326, fig|590409.4.peg.3460, fig|590409.4.peg.2650